filtered-Reactions.tbl (DriesClose/Validation-PaRMMoSaHN): UMP biosynthesis III
Organism: an organism or community that the file does not name
5 reactions and 7 genes.

reaction | equation | compartment | EC | gene rule | PMID
rxn00414_c0: hydrogen-carbonate:L-glutamine amido-ligase (ADP-forming, carbamate-phosphorylating) | H2O + 2 ATP + L-Glutamine + H2CO3 => 2 H+ + 2 ADP + Phosphate + L-Glutamate + Carbamoylphosphate | cytosol | 6.3.5.5, 2.7.2.9 | (KMAKEL_05115 or KMAKEL_11735 or KMAKEL_12710) and KMAKEL_05120 | -
rxn01018_c0: Carbamoyl-phosphate:L-aspartate carbamoyltransferase | Carbamoylphosphate + L-Aspartate <=> H+ + Phosphate + N-Carbamoyl-L-aspartate | cytosol | 2.1.3.2 | KMAKEL_01635 | -
rxn01465_c0: (S)-Dihydroorotate amidohydrolase | H2O + S-Dihydroorotate <=> H+ + N-Carbamoyl-L-aspartate | cytosol | 3.5.2.3 | KMAKEL_02065 | -
rxn00710_c0: orotidine-5'-phosphate carboxy-lyase (UMP-forming) | H+ + Orotidylic acid => CO2 + UMP | cytosol | 4.1.1.23 | KMAKEL_02060 | -
rxn07456_c0: rxn07456 | NH3 + 2 ATP + H2CO3 => 2 H+ + 2 ADP + Phosphate + Carbamoylphosphate | cytosol | 6.3.5.5, 2.7.2.9 | (KMAKEL_05115 or KMAKEL_11735 or KMAKEL_12710) and KMAKEL_05120 | -

Genes: KMAKEL_05115, KMAKEL_11735, KMAKEL_12710, KMAKEL_05120, KMAKEL_02060, KMAKEL_01635, KMAKEL_02065